# Folate transport and metabolism - Bacillus sp. R45
KEGG pathway bacx04981
Organism: Bacillus sp. R45 (Prokaryotes > Bacteria > Bacilli > Bacillus)
The steps and any description are KEGG's general ones. This genome's genes are matched to them by orthology.
Only part of this genome's gene assignments is listed here.
Class: Organismal Systems > Digestive system

Genes:
  mmuM (L3V45_01355): homocysteine S-methyltransferase [K00547; EC 2.1.1.10]
